One subsystem of AGORA2 Helicobacter pylori 51, a genome-scale metabolic model of Helicobacter pylori 51, version 2.01: 35 reactions and 26 genes.
Reactions are grouped by the subsystem they have in other AGORA2 strains.

1. R07384
   CMP + 2 proton + Plasmenylethanolamine ⇌ 1-Alkenyl-2-acylglycerol + CDP-ethanolamine(1-)  (cytoplasm)
   Genes: KHP_RS04285 or WP_000967182.1

2. Ethanolamine ammonia-lyase, EC 4.3.1.7
   Ethanolamine → Acetaldehyde + Ammonium  (cytoplasm)
   Genes: WP_000893924.1 or KHP_RS05370

3. glucosamine-1-phosphate N-acetyltransferase, EC 2.3.1.157
   Acetyl-CoA + D-Glucosamine 1-phosphate → N-Acetyl-D-glucosamine 1-phosphate + Coenzyme A + proton  (cytoplasm)
   Genes: 290847.5.700_5_4.peg

4. glutamine synthetase (uaaAgld), EC 6.3.1.2
   ATP + Ammonium + Undecaprenyl-diphospho-N-acetylmuramoyl-(N-acetylglucosamine)-L-alanyl-D-glutamyl-L-lysyl-D-alanyl-D-alanine → ADP + proton + hydrogenphosphate + Undecaprenyl-diphospho-N-acetylmuramoyl-(N-acetylglucosamine)-L-alanyl-D-glutaminyl-L-lysyl-D-alanyl-D-alanine  (cytoplasm)
   Genes: KHP_RS04195

5. Hexadecanoyl(palmitoyl)-glycerol-3-phosphate O-acyltransferase
   Glycerol 3-phosphate + fa6coa,Iso-C16:0 CoA Isohexadecanoyl-CoA ⇌ 1-hexadecanoyl-sn-glycerol 3-phosphate + Coenzyme A  (cytoplasm)
   Genes: WP_001870374.1 or (KHP_RS01080 and KHP_RS07215)

6. phosphoglucosamine mutase, EC 5.4.2.10
   D-Glucosamine 1-phosphate ⇌ D-Glucosamine 6-phosphate  (cytoplasm)
   Genes: 290847.5.1282_3.peg or 290847.5.87_3.peg

7. Stearoyl-glycerol-3-phosphate O-acyltransferase
   Glycerol 3-phosphate + Stearoyl-CoA (n-C18:0CoA) → 1-octadecanoyl-sn-glycerol 3-phosphate + Coenzyme A  (cytoplasm)
   Genes: WP_001870374.1 or (KHP_RS01080 and KHP_RS07215)

8. Tetradecanoyl-CoA(myristoyl)-glycerol-3-phosphate O-acyltransferase
   Glycerol 3-phosphate + Tetradecanoyl-CoA (n-C14:0CoA) ⇌ 1-tetradecanoyl-sn-glycerol 3-phosphate + Coenzyme A  (cytoplasm)
   Genes: WP_001870374.1 or (KHP_RS07215 and KHP_RS01080)

9. DTDP-4-Dehydrorhamnose 3, 5-Epimerase, EC 5.1.3.13
   dTDP-4-dehydro-6-deoxy-alpha-D-glucose(2-) → dTDP-4-dehydro-6-deoxy-L-mannose(2-)  (cytoplasm)

10. myristoyl-lipoteichoic acid synthesis (n=24), linked, N-acetylglucosamine substituted, EC 2.7.8.-
   Myristoyllipoteichoic acid (n=24), linked, unsubstituted + 24 UDP-N-acetyl-alpha-D-glucosamine(2-) ⇌ 24 proton + Myristoyllipoteichoic acid (n=24), linked, N-acetyl-D-glucosamine + 24 UDP  (cytoplasm)
   Genes: KHP_RS07705

11. palmitoyl-lipoteichoic acid synthesis (n=24), linked, N-acetylglucosamine substituted, EC 2.7.8.-
   Palmitoyllipoteichoic acid (n=24), linked, unsubstituted + 24 UDP-N-acetyl-alpha-D-glucosamine(2-) ⇌ 24 proton + Palmitoyllipoteichoic acid (n=24), linked, N-acetyl-D-glucosamine + 24 UDP  (cytoplasm)
   Genes: KHP_RS07705

12. stearoyl-lipoteichoic acid synthesis (n=24), linked, N-acetylglucosamine substituted, EC 2.7.8.-
   Stearoyllipoteichoic acid (n=24), linked, unsubstituted + 24 UDP-N-acetyl-alpha-D-glucosamine(2-) ⇌ 24 proton + Stearoyllipoteichoic acid (n=24), linked, N-acetyl-D-glucosamine + 24 UDP  (cytoplasm)
   Genes: KHP_RS07705

13. anteisopentadecanoyl-lipoteichoic acid synthesis (n=24), linked, N-acetylglucosamine substituted, EC 2.7.8.-
   Anteisopentadecanoyllipoteichoic acid (n=24), linked, unsubstituted + 24 UDP-N-acetyl-alpha-D-glucosamine(2-) ⇌ Anteisopentadecanoyllipoteichoic acid (n=24), linked, N-acetyl-D-glucosamine + 24 proton + 24 UDP  (cytoplasm)
   Genes: KHP_RS07705

14. anteisoheptadecanoyl-lipoteichoic acid synthesis (n=24), linked, N-acetylglucosamine substituted, EC 2.7.8.-
   Anteisoheptadecanoyllipoteichoic acid (n=24), linked, unsubstituted + 24 UDP-N-acetyl-alpha-D-glucosamine(2-) ⇌ Anteisoheptadecanoyllipoteichoic acid (n=24), linked, N-acetyl-D-glucosamine + 24 proton + 24 UDP  (cytoplasm)
   Genes: KHP_RS07705

15. isotetradecanoyl-lipoteichoic acid synthesis (n=24), linked, N-acetylglucosamine substituted, EC 2.7.8.-
   Isotetradecanoyllipoteichoic acid (n=24), linked, unsubstituted + 24 UDP-N-acetyl-alpha-D-glucosamine(2-) ⇌ 24 proton + Isotetradecanoyllipoteichoic acid (n=24), linked, N-acetyl-D-glucosamine + 24 UDP  (cytoplasm)
   Genes: KHP_RS07705

16. isopentadecanoyl-lipoteichoic acid synthesis (n=24), linked, N-acetylglucosamine substituted, EC 2.7.8.-
   Isopentadecanoyllipoteichoic acid (n=24), linked, unsubstituted + 24 UDP-N-acetyl-alpha-D-glucosamine(2-) ⇌ 24 proton + Isopentadecanoyllipoteichoic acid (n=24), linked, N-acetyl-D-glucosamine + 24 UDP  (cytoplasm)
   Genes: KHP_RS07705

17. isohexadecanoyl-lipoteichoic acid synthesis (n=24), linked, N-acetylglucosamine substituted, EC 2.7.8.-
   Isohexadecanoyllipoteichoic acid (n=24), linked, unsubstituted + 24 UDP-N-acetyl-alpha-D-glucosamine(2-) ⇌ 24 proton + Isohexadecanoyllipoteichoic acid (n=24), linked, N-acetyl-D-glucosamine + 24 UDP  (cytoplasm)
   Genes: KHP_RS07705

18. isoheptadecanoyl-lipoteichoic acid synthesis (n=24), linked, N-acetylglucosamine substituted, EC 2.7.8.-
   Isoheptadecanoyllipoteichoic acid (n=24), linked, unsubstituted + 24 UDP-N-acetyl-alpha-D-glucosamine(2-) ⇌ 24 proton + Isoheptadecanoyllipoteichoic acid (n=24), linked, N-acetyl-D-glucosamine + 24 UDP  (cytoplasm)
   Genes: KHP_RS07705

19. UDP-N-acetylenolpyruvoylglucosamine reductase, EC 1.1.1.158
   proton + Nicotinamide adenine dinucleotide phosphate - reduced + UDP-N-acetyl-3-O-(1-carboxyvinyl)-D-glucosamine → Nicotinamide adenine dinucleotide phosphate + UDP-N-acetylmuramate  (cytoplasm)
   Genes: KHP_RS06750 or WP_000894404.1

20. UDP-N-acetylmuramoyl-L-alanine synthetase, EC 6.3.2.8
   L-alanine + ATP + UDP-N-acetylmuramate → ADP + proton + hydrogenphosphate + UDP-N-acetylmuramoyl-L-alanine  (cytoplasm)
   Genes: KHP_RS03640 or WP_000897564.1

21. UDP-N-acetylmuramoyl-L-alanyl-D-glutamate synthetase, EC 6.3.2.9
   ATP + D-Glutamate + UDP-N-acetylmuramoyl-L-alanine → ADP + proton + hydrogenphosphate + UDP-N-acetylmuramoyl-L-alanyl-D-glutamate  (cytoplasm)
   Genes: WP_000703518.1 or KHP_RS04280

22. UDP-N-acetylmuramoyl-L-alanyl-D-glutamate:L-lysine ligase
   ATP + L-lysine + UDP-N-acetylmuramoyl-L-alanyl-D-glutamate ⇌ ADP + proton + hydrogenphosphate + UDP-N-acetylmuramoyl-L-alanyl-alpha-D-glutamyl-L-lysine  (cytoplasm)
   Genes: WP_000816639.1 or KHP_RS02970

23. UDP-N-acetylmuramoyl-L-alanyl-D-glutamyl-meso-2,6-diaminopimelate synthetase, EC 6.3.2.13
   meso-2,6-Diaminoheptanedioate + ATP + UDP-N-acetylmuramoyl-L-alanyl-D-glutamate → ADP + proton + hydrogenphosphate + UDP-N-acetylmuramoyl-L-alanyl-D-gamma-glutamyl-meso-2,6-diaminopimelate  (cytoplasm)
   Genes: KHP_RS07140

24. UDP-N-acetylmuramoyl-L-alanyl-D-glutamyl-meso-2,6-diaminopimeloyl-D-alanyl-D-alanine synthetase, EC 6.3.2.15
   D-Alanyl-D-alanine + ATP + UDP-N-acetylmuramoyl-L-alanyl-D-gamma-glutamyl-meso-2,6-diaminopimelate → ADP + proton + hydrogenphosphate + UDP-N-acetylmuramoyl-L-alanyl-D-glutamyl-meso-2,6-diaminopimeloyl-D-alanyl-D-alanine  (cytoplasm)

25. phospho-N-acetylmuramoyl-pentapeptide-transferase (meso-2,6-diaminopimelate), EC 2.7.8.13
   Undecaprenyl phosphate + UDP-N-acetylmuramoyl-L-alanyl-D-glutamyl-meso-2,6-diaminopimeloyl-D-alanyl-D-alanine → Undecaprenyl-diphospho-N-acetylmuramoyl-L-alanyl-D-glutamyl-meso-2,6-diaminopimeloyl-D-alanyl-D-alanine + UMP  (cytoplasm)
   Genes: WP_000967182.1 or KHP_RS04285

26. UDP-N-acetylglucosamine-N-acetylmuramyl-(pentapeptide)pyrophosphoryl-undecaprenol N-acetylglucosamine transferase, EC 2.4.1.227
   UDP-N-acetyl-alpha-D-glucosamine(2-) + Undecaprenyl-diphospho-N-acetylmuramoyl-L-alanyl-D-glutamyl-meso-2,6-diaminopimeloyl-D-alanyl-D-alanine → proton + Undecaprenyl-diphospho-N-acetylmuramoyl-(N-acetylglucosamine)-L-ala-D-glu-meso-2,6-diaminopimeloyl-D-ala-D-ala + UDP  (cytoplasm)
   Genes: WP_000666577.1 or KHP_RS05575

27. glutamine synthetase (uaagmda), EC 6.3.1.2
   ATP + Ammonium + Undecaprenyl-diphospho-N-acetylmuramoyl-(N-acetylglucosamine)-L-ala-D-glu-meso-2,6-diaminopimeloyl-D-ala-D-ala → ADP + proton + hydrogenphosphate + Undecaprenyl-diphospho-N-acetylmuramoyl-(N-acetylglucosamine)-L-alanyl-D-glutaminyl-meso-2,6-diaminopimeloyl-D-alanyl-D-alanine  (cytoplasm)
   Genes: KHP_RS04195

28. Peptidoglycan subunit synthesis
   Peptidoglycan polymer (n-1 subunits) + proton + Undecaprenyl-diphospho-N-acetylmuramoyl-(N-acetylglucosamine)-L-ala-D-glu-meso-2,6-diaminopimeloyl-D-ala-D-ala → Peptidoglycan polymer (n subunits) + Carbon dioxide + Undecaprenyl diphosphate  (cytoplasm)
   Genes: KHP_RS03765

29. undecaprenyl-diphosphatase, EC 3.6.1.27
   Water + Undecaprenyl diphosphate → proton + hydrogenphosphate + Undecaprenyl phosphate  (cytoplasm)

30. UDP-N-acetylglucosamine:undecaprenylphosphate N-acetylglucosamine -1-phosphate transferase, EC 2.7.8.33
   UDP-N-acetyl-alpha-D-glucosamine(2-) + Undecaprenyl phosphate → UMP + Undecaprenyl diphospho N-acetyl-glucosamine  (cytoplasm)
   Genes: KHP_RS07705

31. phospho-N-acetylmuramoyl-pentapeptide-transferase (gamma-glutamate), EC 2.7.8.13
   UDP-N-acetylmuramoyl-L-alanyl-gamma-D-glutamyl-L-lysyl-D-alanyl-D-alanine + Undecaprenyl phosphate → Undecaprenyl-diphospho-N-acetylmuramoyl-L-alanyl-gamma-D-glutamyl-L-lysyl-D-alanyl-D-alanine + UMP  (cytoplasm)
   Genes: WP_000967182.1 or KHP_RS04285

32. UDP-N-acetylglucosamine-N-acetylmuramyl-(pentapeptide)pyrophosphoryl-undecaprenol N-acetylglucosamine transferase, EC 2.4.1.227
   Undecaprenyl-diphospho-N-acetylmuramoyl-L-alanyl-gamma-D-glutamyl-L-lysyl-D-alanyl-D-alanine + UDP-N-acetyl-alpha-D-glucosamine(2-) → proton + Undecaprenyl-diphospho-N-acetylmuramoyl-(N-acetylglucosamine)-L-alanyl-gamma-D-glutamyl-L-lysyl-D-alanyl-D-alanine + UDP  (cytoplasm)
   Genes: WP_000666577.1 or KHP_RS05575

33. glutamine synthetase (uaaGgla), EC 6.3.1.2
   ATP + Ammonium + Undecaprenyl-diphospho-N-acetylmuramoyl-(N-acetylglucosamine)-L-alanyl-gamma-D-glutamyl-L-lysyl-D-alanyl-D-alanine → ADP + proton + hydrogenphosphate + Undecaprenyl-diphospho-N-acetylmuramoyl-(N-acetylglucosamine)-L-alanyl-D-isoglutaminyl-L-lysyl-D-alanyl-D-alanine  (cytoplasm)
   Genes: KHP_RS04195

34. Undecaprenyl diphosphate synthase, EC 2.5.1.31
   Farnesyl diphosphate + 8 Isopentenyl diphosphate → 8 Diphosphate + Undecaprenyl diphosphate  (cytoplasm)
   Genes: KHP_RS05955

35. URFGTT, EC 2.1.1.-
   2-Octaprenyl-6-methoxy-1,4-benzoquinone + S-Adenosyl-L-methionine → 2-Octaprenyl-3-methyl-6-methoxy-1,4-benzoquinone + S-Adenosyl-L-homocysteine + proton  (cytoplasm)
   Genes: 290847.5.1462_13.peg

Subsystem: Cell wall biosynthesis